One subsystem of AGORA2 Staphylococcus epidermidis ATCC 12228, a genome-scale metabolic model of Staphylococcus epidermidis ATCC 12228, version 2.01: 18 reactions and 3 genes.

1. Hydrolysis of L-alanyl-L-aspartate, EC 3.4.11.23
   L-alanyl-L-aspartate + H2O <-> L-alanine + L-aspartate  (cytosol)
   Genes: g.165.peg.756 or g.165.peg.2408 or g.165.peg.919

2. Hydrolysis of L-alanyl-L-glutamine, EC 3.4.11.23
   L-alanyl-L-glutamine + H2O <-> L-alanine + L-glutamine  (cytosol)
   Genes: g.165.peg.756 or g.165.peg.2408 or g.165.peg.919

3. Hydrolysis of L-alanyl-L-glutamate, EC 3.4.11.23
   L-alanyl-L-glutamate + H2O <-> L-alanine + L-glutamate  (cytosol)
   Genes: g.165.peg.756 or g.165.peg.2408 or g.165.peg.919

4. Hydrolysis of L-alanylglycine, EC 3.4.11.23
   L-alanylglycine + H2O <-> L-alanine + Glycine  (cytosol)
   Genes: g.165.peg.756 or g.165.peg.2408 or g.165.peg.919

5. Hydrolysis of L-alanyl-L-histidine, EC 3.4.11.23
   L-alanyl-L-histidine + H2O <-> L-alanine + L-histidine  (cytosol)
   Genes: g.165.peg.756 or g.165.peg.2408 or g.165.peg.919

6. Hydrolysis of L-alanyl-L-leucine, EC 3.4.11.23
   L-alanyl-L-leucine + H2O <-> L-alanine + L-leucine  (cytosol)
   Genes: g.165.peg.756 or g.165.peg.2408 or g.165.peg.919

7. Hydrolysis of L-alanyl-L-threonine, EC 3.4.11.23
   L-alanyl-L-threonine + H2O <-> L-alanine + L-threonine  (cytosol)
   Genes: g.165.peg.756 or g.165.peg.2408 or g.165.peg.919

8. Hydrolysis of L-methionyl-L-alanine, EC 3.4.11.23
   H2O + L-methionyl-L-alanine <-> L-alanine + L-methionine  (cytosol)
   Genes: g.165.peg.756 or g.165.peg.2408 or g.165.peg.919

9. Hydrolysis of Glycyl-L-methionine, EC 3.4.11.23
   Glycyl-L-methionine + H2O <-> Glycine + L-methionine  (cytosol)
   Genes: g.165.peg.756 or g.165.peg.2408 or g.165.peg.919

10. Hydrolysis of Glycyl-L-asparagine, EC 3.4.11.23
   Glycyl-L-asparagine + H2O <-> L-asparagine + Glycine  (cytosol)
   Genes: g.165.peg.756 or g.165.peg.2408 or g.165.peg.919

11. Hydrolysis of Glycyl-L-aspartate, EC 3.4.11.23
   Glycyl-L-aspartate + H2O <-> L-aspartate + Glycine  (cytosol)
   Genes: g.165.peg.756 or g.165.peg.2408 or g.165.peg.919

12. Hydrolysis of Glycyl-L-glutamine, EC 3.4.11.23
   Glycyl-L-glutamine + H2O <-> L-glutamine + Glycine  (cytosol)
   Genes: g.165.peg.756 or g.165.peg.2408 or g.165.peg.919

13. Hydrolysis of Glycyl-L-glutamate, EC 3.4.11.23
   Glycyl-L-glutamate + H2O <-> L-glutamate + Glycine  (cytosol)
   Genes: g.165.peg.756 or g.165.peg.2408 or g.165.peg.919

14. Hydrolysis of Glycylleucine, EC 3.4.11.2
   Glycylleucine + H2O <-> Glycine + L-leucine  (cytosol)
   Genes: g.165.peg.756 or g.165.peg.2408 or g.165.peg.919

15. Hydrolysis of Glycylphenylalanine, EC 3.4.11.2
   Glycylphenylalanine + H2O <-> Glycine + L-phenylalanine  (cytosol)
   Genes: g.165.peg.756 or g.165.peg.2408 or g.165.peg.919

16. Hydrolysis of Prolylglycine, EC 3.4.13.18
   Glycylproline + H2O <-> Glycine + L-proline  (cytosol)
   Genes: g.165.peg.756 or g.165.peg.2408 or g.165.peg.919

17. Hydrolysis of Glycyl-L-tyrosine, EC 3.4.11.23
   Glycyl-L-tyrosine + H2O <-> Glycine + L-tyrosine  (cytosol)
   Genes: g.165.peg.756 or g.165.peg.2408 or g.165.peg.919

18. Gly-Cys aminopeptidase
   Gly-Cys + H2O -> L-cysteine + Glycine  (cytosol)
   Genes: g.165.peg.756 or g.165.peg.2408 or g.165.peg.919

Genes: g.165.peg.756, g.165.peg.2408, g.165.peg.919

Subsystem: Peptide metabolism